One subsystem of 2702.153 (emmamglass/bacterialvaginosis_interactions), a genome-scale metabolic model of Gardnerella vaginalis: 3 reactions and 3 genes.
The model file names no subsystems; reactions are grouped by the subsystem or pathway that their identifiers have in BiGG, VMH, KEGG or MetaCyc, so a group may be only a fragment of its pathway.
The model names genes by KEGG entries, such as gva:HMPREF0424_1311. These are probably homologs, not this organism's own genes.

1. Valine--Pyruvate Aminotransferase, EC 2.6.1.66
   L-Valine + Pyruvate <-> 3-Methyl-2-oxobutanoate + L-Alanine  (cytosol)
   Genes: gva:HMPREF0424_1311 or gvg:HMPREF0421_20798

2. Acetolactate Synthase, EC 2.2.1.6
   Pyruvate + H+ + 2-Oxobutyrate <-> CO2 + 2-Aceto-2-hydroxybutanoate  (cytosol)
   Genes: gvg:HMPREF0421_20896

3. (S)-2-acetolactate pyruvate-lyase (carboxylating), EC 2.2.1.6, 4.1.3.18
   2 Pyruvate + H+ -> CO2 + (2S)-2-hydroxy-2-methyl-3-oxobutanoate  (cytosol)
   Genes: gvg:HMPREF0421_20896

Genes: gva:HMPREF0424_1311, gvg:HMPREF0421_20798, gvg:HMPREF0421_20896

Subsystem: Valine, leucine and isoleucine biosynthesis